1658109.0 (lanl/friendlyNets): Thiamine metabolism
Organism: Candidatus Stoquefichus sp. SB1
7 reactions and 5 genes.
The model file names no subsystems; reactions are grouped by the subsystem or pathway that their identifiers have in BiGG, VMH, KEGG or MetaCyc, so a group may be only a fragment of its pathway.

- Toxopyrimidine + ATP => 4-Amino-5-phosphomethyl-2-methylpyrimidine + ADP + H+ in the cytosol. ATP:4-amino-5-hydroxymethyl-2-methylpyrimidine 5-phosphotransferase (EC 2.7.1.49), encoded by WP_050636826.1.
- ATP + H+ + 4-Amino-5-phosphomethyl-2-methylpyrimidine => ADP + 4-Amino-2-methyl-5-diphosphomethylpyrimidine in the cytosol. ATP:4-amino-2-methyl-5-phosphomethylpyrimidine phosphotransferase (EC 2.7.4.7), encoded by WP_050636826.1.
- 4-Methyl-5--2-phosphoethyl-thiazole + 4-Amino-2-methyl-5-diphosphomethylpyrimidine => Thiamine phosphate + PPi in the cytosol. 2-methyl-4-amino-5-hydroxymethylpyrimidine-diphosphate:4-methyl-5-(2-phosphoethyl)-thiazole 2-methyl-4-aminopyridine-5-methenyltransferase (EC 2.5.1.3), encoded by WP_050637557.1.
- 2-(2-Carboxy-4-methylthiazol-5-yl)ethyl phosphate + 2 H+ + 4-Amino-2-methyl-5-diphosphomethylpyrimidine => CO2 + PPi + Thiamine phosphate in the cytosol. thiamine-phosphate diphosphorylase (EC 2.5.1.3), encoded by WP_050637557.1.
- Thiamin + ATP => TPP + AMP + H+ in the cytosol. ATP:thiamine diphosphotransferase (EC 2.7.6.2), encoded by WP_050635798.1.
- Pyruvate + H+ + Glyceraldehyde3-phosphate => CO2 + 1-deoxy-D-xylulose5-phosphate in the cytosol. 1-Deoxy-D-xylulose-5-phosphate pyruvate-lyase (carboxylating) (EC 2.2.1.7), encoded by WP_050635685.1.
- 4-Methyl-5--2-hydroxyethyl-thiazole + ATP => ADP + H+ + 4-Methyl-5--2-phosphoethyl-thiazole in the cytosol. ATP:4-methyl-5-(2-hydroxyethyl)-thiazole 2-phosphotransferase (EC 2.7.1.50), encoded by WP_050636828.1.

Genes: WP_050637557.1, WP_050636826.1, WP_050635798.1, WP_050635685.1, WP_050636828.1